AGORA2 Escherichia coli O157 H7 EDL933: Butanoate metabolism
Organism: Escherichia coli O157 H7 EDL933
8 reactions and 7 genes.

1. (S)-3-Hydroxybutanoyl-coa[c] 3-epimerase (3HBCOAE), EC 5.1.2.3
   (S)-3-hydroxybutanoyl-CoA(4-) ⇌ (R)-3-hydroxybutanoyl-CoA(4-)  (cytosol)
   Genes: (Z_RS25210 or Z_RS16960) or (Z_RS16960 or Z_RS25210)

2. Acetyl-CoA:acetoacetyl-CoA transferase, reversible (ACACCTr), EC 2.8.3.8
   Acetoacetyl-CoA + Acetate ⇌ Acetoacetate + Acetyl-CoA  (cytosol)
   Genes: Z_RS12765 and Z_RS12765

3. Acetyl-CoA:butyrate-CoA transferase, reversible (BUTCTr), EC 2.8.3.8
   Acetate + Butanoyl-CoA ⇌ Acetyl-CoA + Butyrate  (cytosol)
   Genes: Z_RS12765 and Z_RS12765

4. glutaryl-CoA dehydrogenase (GLUTCOADH2), EC 1.3.8.6
   FAD + glutaryl-CoA(5-) + H+ → crotonoyl-CoA(4-) + CO2 + FADH2  (cytosol)

5. acyl-CoA dehydrogenase (butanoyl-CoA) (ACOAD1), EC 1.3.8.1
   crotonoyl-CoA(4-) + H+ + NADH ⇌ Butanoyl-CoA + NAD+  (cytosol)
   Genes: Z_RS01300

6. malate decarboxylating oxidoreductase (decarboxylating) (MALDDH), EC 1.1.1.83
   D-Malate + NAD+ → CO2 + NADH + Pyruvate  (cytosol)
   Genes: Z_RS13345 and Z_RS13345

7. succinate-semialdehyde dehydrogenase (NAD), reversible (SSALxr), EC 1.2.1.16, 1.2.1.24
   H2O + NAD+ + Succinic semialdehyde ⇌ 2 H+ + NADH + Succinate  (cytosol)
   Genes: Z_RS10230

8. succinate-semialdehyde dehydrogenase (NADP), reversible (SSALyr), EC 1.2.1.16
   H2O + NADP+ + Succinic semialdehyde ⇌ 2 H+ + NADPH + Succinate  (cytosol)
   Genes: Z_RS18535

Genes: Z_RS25210, Z_RS16960, Z_RS12765, Z_RS01300, Z_RS13345, Z_RS10230, Z_RS18535